One subsystem of I49 (AGStecher/OMM12-Resource), a genome-scale metabolic model of Limosilactobacillus reuteri: 7 reactions and 6 genes.

1. Phosphoenolpyruvate:UDP-N-acetyl-D-glucosamine 1-carboxyvinyl-transferase, EC 2.5.1.7
   Phosphoenolpyruvate + UDP-N-acetylglucosamine → Phosphate + UDP-N-acetylglucosamine enolpyruvate  (cytosol)
   Genes: QQR15125_1 or QQR15374_1
   KEGG R00660; MetaNetX MNXR105032

2. UDP-N-acetylmuramate:NADP+ oxidoreductase, EC 1.3.1.98, 1.1.1.158
   H+ + NADH + UDP-N-acetylglucosamine enolpyruvate → NAD + UDP-MurNAc  (cytosol)
   Genes: QQR15200_1
   MetaNetX MNXR108012

3. UDP-N-acetylmuramate:L-alanine ligase (ADP-forming), EC 6.3.2.8
   ATP + L-Alanine + UDP-MurNAc → Phosphate + H+ + ADP + UDP-N-acetylmuramoyl-L-alanine  (cytosol)
   Genes: QQR14444_1
   MetaNetX MNXR105039

4. UDP-N-acetylmuramate:NADP+ oxidoreductase, EC 1.3.1.98, 1.1.1.158
   H+ + NADPH + UDP-N-acetylglucosamine enolpyruvate → NADP + UDP-MurNAc  (cytosol)
   Genes: QQR15200_1
   MetaNetX MNXR105041

5. D-AlanineD-Alanine ligase (ADP-forming), EC 6.3.2.4
   ATP + 2 D-Alanine → Phosphate + H+ + ADP + Ala-Ala  (cytosol)
   Genes: QQR15120_1
   KEGG R01150; MetaNetX MNXR95678

6. UDP-N-acetylmuramoyl-L-alanyl-D-glutamyl-L-lysine:alanyl-D-alanine ligase (ADP-forming), EC 6.3.2.10
   ATP + Ala-Ala + UDP-N-acetylmuramoyl-L-alanyl-D-glutamyl-L-lysine → Phosphate + H+ + ADP + UDP-N-acetylmuramoyl-L-alanyl-D-glutamyl-L-lysyl-D-alanyl-D-alanine  (cytosol)
   Genes: QQR15361_1

7. UDP-N-acetylmuramoyl-L-alanyl-D-glutamyl-meso-2,6-diaminoheptanedioate:D-alanyl-D-alanine ligase(ADP-forming), EC 6.3.2.10
   ATP + Ala-Ala + UDP-N-acetylmuramoyl-L-alanyl-D-gamma-glutamyl-meso-2-6-diaminopimelate → Phosphate + H+ + ADP + UDP-N-acetylmuramoyl-L-alanyl-D-glutamyl-6-carboxy-L-lysyl-D-alanyl- D-alanine  (cytosol)
   Genes: QQR15361_1
   KEGG R04617; MetaNetX MNXR109004

Genes: QQR15125_1, QQR15374_1, QQR15120_1, QQR15200_1, QQR14444_1, QQR15361_1

Subsystem: UDP-N-acetylmuramoyl-pentapeptide biosynthesis III (meso-diaminopimelate containing)